Cardiolipin Biosynthesis CL(18:0/22:5(7Z,10Z,13Z,16Z,19Z)/18:1(11Z)/18:0) (SMP0028338, PW029215)

Organism: Homo sapiens
Category: Metabolic

Reactions:
1. NADH + Dihydroxyacetone phosphate + Hydrogen Ion => NAD + Glycerol 3-phosphate; enzyme: Glycerol-3-phosphate dehydrogenase [NAD(+)], cytoplasmic (GPD1)
2. Stearoyl-CoA + Glycerol 3-phosphate => Coenzyme A + LPA(18:0/0:0); enzyme: Glycerol-3-phosphate acyltransferase 1, mitochondrial (GPAM)
3. Clupanodonoyl-CoA + LPA(18:0/0:0) => Coenzyme A + PA(18:0/22:5(7Z,10Z,13Z,16Z,19Z)); enzyme: 1-acyl-sn-glycerol-3-phosphate acyltransferase epsilon (AGPAT5)
4. PA(18:0/22:5(7Z,10Z,13Z,16Z,19Z)) + Cytidine triphosphate => CDP-DG(18:0/22:5(7Z,10Z,13Z,16Z,19Z)) + Pyrophosphate; enzyme: Phosphatidate cytidylyltransferase 2 (CDS2); EC 2.7.7.41
5. CDP-DG(18:0/22:5(7Z,10Z,13Z,16Z,19Z)) + Glycerol 3-phosphate => Cytidine monophosphate + PGP(18:0/22:5(7Z,10Z,13Z,16Z,19Z)); enzyme: CDP-diacylglycerol--glycerol-3-phosphate 3-phosphatidyltransferase, mitochondrial (PGS1); EC 2.7.8.5
6. Water + PGP(18:0/22:5(7Z,10Z,13Z,16Z,19Z)) => PG(18:0/22:5(7Z,10Z,13Z,16Z,19Z)) + Phosphate; enzyme: Phosphatidylglycerophosphatase and protein-tyrosine phosphatase 1 (PTPMT1)
7. PG(18:0/22:5(7Z,10Z,13Z,16Z,19Z)) + CDP-DG(18:1(11Z)/18:0) => Cytidine monophosphate + CL(18:0/22:5(7Z,10Z,13Z,16Z,19Z)/18:1(11Z)/18:0); enzyme: Cardiolipin synthase (CRLS1)

Linked pathways:
Glycolysis via Dihydroxyacetone phosphate

Proteins:
Phosphatidate cytidylyltransferase 2 (CDS2, O95674); Cardiolipin synthase (CRLS1, Q9UJA2); CDP-diacylglycerol--glycerol-3-phosphate 3-phosphatidyltransferase, mitochondrial (PGS1, Q32NB8); Glycerol-3-phosphate acyltransferase 1, mitochondrial (GPAM, Q9HCL2); Glycerol-3-phosphate dehydrogenase [NAD(+)], cytoplasmic (GPD1, P21695); Phosphatidylglycerophosphatase and protein-tyrosine phosphatase 1 (PTPMT1, Q8WUK0); 1-acyl-sn-glycerol-3-phosphate acyltransferase epsilon (AGPAT5, Q9NUQ2)

Metabolites:
CDP-DG(18:0/22:5(7Z,10Z,13Z,16Z,19Z)); CDP-DG(18:1(11Z)/18:0); CL(18:0/22:5(7Z,10Z,13Z,16Z,19Z)/18:1(11Z)/18:0); Clupanodonoyl-CoA; Coenzyme A; Cytidine monophosphate; Cytidine triphosphate; Dihydroxyacetone phosphate; Glycerol 3-phosphate; Hydrogen Ion; LPA(18:0/0:0); NAD; NADH; PA(18:0/22:5(7Z,10Z,13Z,16Z,19Z)); PG(18:0/22:5(7Z,10Z,13Z,16Z,19Z)); PGP(18:0/22:5(7Z,10Z,13Z,16Z,19Z)); Phosphate; Pyrophosphate; Stearoyl-CoA; Water

Summary:
Cardiolipin (CL) is an important component of the inner mitochondrial membrane where it constitutes about 20% of the total lipid composition. It is essential for the optimal function of numerous enzymes that are involved in mitochondrial energy metabolism. (Wikipedia) Cardiolipin biosynthesis occurs mainly in the mitochondria, but there also exists an alternative synthesis route for CDP-diacylglycerol that takes place in the endoplasmic reticulum. This second route may supplement this pathway. All membrane-localized enzymes are coloured dark green in the image. First, dihydroxyacetone phosphate (or glycerone phosphate) from glycolysis is used by the cytosolic enzyme glycerol-3-phosphate dehydrogenase [NAD(+)] to synthesize sn-glycerol 3-phosphate. Second, the mitochondrial outer membrane enzyme glycerol-3-phosphate acyltransferase esterifies an acyl-group to the sn-1 position of sn-glycerol 3-phosphate to form 1-acyl-sn-glycerol 3-phosphate (lysophosphatidic acid or LPA). Third, the enzyme 1-acyl-sn-glycerol-3-phosphate acyltransferase converts LPA into phosphatidic acid (PA or 1,2-diacyl-sn-glycerol 3-phosphate) by esterifying an acyl-group to the sn-2 position of the glycerol backbone. PA is then transferred to the inner mitochondrial membrane to continue cardiolipin synthesis. Fourth, magnesium-dependent phosphatidate cytidylyltransferase catalyzes the conversion of PA into CDP-diacylglycerol. Fifth, CDP-diacylglycerol--glycerol-3-phosphate 3-phosphatidyltransferase synthesizes phosphatidylglycerophosphate (PGP). Sixth, phosphatidylglycerophosphatase and protein-tyrosine phosphatase dephosphorylates PGP to form phosphatidylglycerol (PG). Last, cardiolipin synthase catalyzes the synthesis of cardiolipin by transferring a phosphatidyl group from a second CDP-diacylglycerol to PG. It requires a divalent metal cation cofactor.

References:
PMID 16678169, PMID 21173190, PMID 22409430, PMID 18238778, PMID 16460752, PMID 24549054, PMID 7772607, PMID 14702039, PMID 17974005